A KEGG organism pathway
Organism: Pedobacter sp. D749 (Prokaryotes > Bacteria > Bacteroidota > Pedobacter)
Derived from the reference map by orthology, which does not show that the pathway is active here.
Only part of this genome's gene assignments is listed here.

[Reaction sequence 1 (genes listed for only part of it)]
1) L-Glutamate => L-Glutamyl 5-phosphate. ATP + L-Glutamate <=> ADP + L-Glutamyl 5-phosphate (R00239, EC 2.7.2.11). Catalysed by glutamate 5-kinase: proB (KYH19_20680).
2) L-Glutamyl 5-phosphate => L-Glutamate 5-semialdehyde. Reaction R03313.
3) L-Glutamate 5-semialdehyde <=> (S)-1-Pyrroline-5-carboxylate. L-Glutamate 5-semialdehyde <=> (S)-1-Pyrroline-5-carboxylate + H2O (R03314). Non-enzymatic.
4) (S)-1-Pyrroline-5-carboxylate <=> L-Proline. L-Proline + NADP+ <=> (S)-1-Pyrroline-5-carboxylate + NADPH + H+ (R01251, EC 1.5.1.2). Catalysed by pyrroline-5-carboxylate reductase: proC (KYH19_23030).

[Further reactions]
* N4-Acetylaminobutanal => 4-Acetamidobutanoate. N4-Acetylaminobutanal + NAD+ + H2O <=> 4-Acetamidobutanoate + NADH + H+ (R05050, EC 1.2.1.3). Catalysed by aldehyde dehydrogenase (NAD+): KYH19_20295.
* (S)-1-Pyrroline-5-carboxylate <=> L-Proline. L-Proline + NAD+ <=> (S)-1-Pyrroline-5-carboxylate + NADH + H+ (R01248, EC 1.5.1.2). Catalysed by pyrroline-5-carboxylate reductase: proC.
* L-Glutamate 5-semialdehyde => L-Glutamate. L-Glutamate 5-semialdehyde + NADP+ + H2O <=> L-Glutamate + NADPH + H+ (R13148, EC 1.2.1.88). Catalysed by 1-pyrroline-5-carboxylate dehydrogenase: pruA (KYH19_16035).
* Agmatine => N-Carbamoylputrescine. Agmatine + H2O <=> N-Carbamoylputrescine + Ammonia (R01416, EC 3.5.3.12). Catalysed by agmatine deiminase: KYH19_14770.
* 4-Aminobutyraldehyde => 4-Aminobutanoate. 4-Aminobutyraldehyde + NADP+ + H2O <=> 4-Aminobutanoate + NADPH + H+ (R01986, EC 1.2.1.3). Catalysed by aldehyde dehydrogenase (NAD+): KYH19_20295.
* 4-Aminobutyraldehyde => 4-Aminobutanoate. 4-Aminobutyraldehyde + NAD+ + H2O <=> 4-Aminobutanoate + NADH + H+ (R02549, EC 1.2.1.3). Catalysed by aldehyde dehydrogenase (NAD+): KYH19_20295.
* L-Glutamate 5-semialdehyde => L-Glutamate. L-Glutamate 5-semialdehyde + NAD+ + H2O <=> L-Glutamate + NADH + H+ (R00245, EC 1.2.1.88). Catalysed by 1-pyrroline-5-carboxylate dehydrogenase: pruA.
* (S)-1-Pyrroline-5-carboxylate => L-Glutamate. (S)-1-Pyrroline-5-carboxylate + NAD+ + 2 H2O <=> L-Glutamate + NADH + H+ (R00707, EC 1.2.1.88). Catalysed by 1-pyrroline-5-carboxylate dehydrogenase: pruA.
* L-1-Pyrroline-3-hydroxy-5-carboxylate => Hydroxyproline. Hydroxyproline + NAD+ <=> L-1-Pyrroline-3-hydroxy-5-carboxylate + NADH + H+ (R03291, EC 1.5.1.2). Catalysed by pyrroline-5-carboxylate reductase: proC.
* L-1-Pyrroline-3-hydroxy-5-carboxylate => Hydroxyproline. Hydroxyproline + NADP+ <=> L-1-Pyrroline-3-hydroxy-5-carboxylate + NADPH + H+ (R03293, EC 1.5.1.2). Catalysed by pyrroline-5-carboxylate reductase: proC.
* L-4-Hydroxyglutamate semialdehyde => L-erythro-4-Hydroxyglutamate. L-erythro-4-Hydroxyglutamate + NADH + H+ <=> L-4-Hydroxyglutamate semialdehyde + NAD+ + H2O (R05051, EC 1.2.1.88). Catalysed by 1-pyrroline-5-carboxylate dehydrogenase: pruA.
* L-1-Pyrroline-3-hydroxy-5-carboxylate => L-erythro-4-Hydroxyglutamate. L-1-Pyrroline-3-hydroxy-5-carboxylate + NAD+ + 2 H2O <=> L-erythro-4-Hydroxyglutamate + NADH + H+ (R04444, EC 1.2.1.88). Catalysed by 1-pyrroline-5-carboxylate dehydrogenase: pruA.
* L-1-Pyrroline-3-hydroxy-5-carboxylate => L-erythro-4-Hydroxyglutamate. L-1-Pyrroline-3-hydroxy-5-carboxylate + NADP+ + 2 H2O <=> L-erythro-4-Hydroxyglutamate + NADPH + H+ (R04445, EC 1.2.1.88). Catalysed by 1-pyrroline-5-carboxylate dehydrogenase: pruA.

Name of this pathway: Arginine and proline metabolism - Pedobacter sp. D749
KEGG pathway pev00330
Class: Metabolism > Amino acid metabolism

[Modules complete in this genome]
* Proline biosynthesis, glutamate => proline (M00015)
